One subsystem of GCA_025147325.1 (dienerlab/2026_strain_course), a genome-scale metabolic model of an organism or community that the file does not name: 24 reactions and 18 genes.

1. (S)-malate:NAD+ oxidoreductase (decarboxylating), EC 1.1.1.38
   NAD + L-Malate => CO2 + Pyruvate + NADH  (cytosol)
   Genes: CP102262_1_3255
   KEGG R00214; MetaNetX MNXR101446

2. ATP:pyruvate,water phosphotransferase, EC 2.7.9.2
   Pyruvate + H2O + ATP => 3 H+ + Phosphate + AMP + Phosphoenolpyruvate  (cytosol)
   KEGG R00199; MetaNetX MNXR103140

3. ATP:oxaloacetate carboxy-lyase (transphosphorylating;phosphoenolpyruvate-forming), EC 4.1.1.49
   ATP + Oxaloacetate <=> CO2 + ADP + Phosphoenolpyruvate  (cytosol)
   Genes: CP102262_1_551
   KEGG R00341; MetaNetX MNXR103099

4. 2-phospho-D-glycerate hydro-lyase (phosphoenolpyruvate-forming), EC 4.2.1.11
   2-Phospho-D-glycerate <=> H2O + Phosphoenolpyruvate  (cytosol)
   Genes: CP102262_1_2880
   KEGG R00658; MetaNetX MNXR97932

5. (S)-Malate:NADP+ oxidoreductase(oxaloacetate-decarboxylating), EC 1.1.1.40
   NADP + L-Malate => CO2 + Pyruvate + NADPH  (cytosol)
   Genes: CP102262_1_3255
   KEGG R00216; MetaNetX MNXR101443

6. (S)-malate:NAD+ oxidoreductase, EC 1.1.1.37
   NAD + L-Malate <=> H+ + NADH + Oxaloacetate  (cytosol)
   Genes: CP102262_1_1236
   KEGG R00342; MetaNetX MNXR101439

7. oxaloacetate carboxy-lyase (pyruvate-forming), EC 1.1.1.40
   H+ + Oxaloacetate => CO2 + Pyruvate  (cytosol)
   Genes: CP102262_1_1468 or CP102262_1_2868 or CP102262_1_3255
   KEGG R00217; MetaNetX MNXR102097

8. D-Fructose-1,6-bisphosphate 1-phosphohydrolase, EC 3.1.3.11
   H2O + D-fructose-1,6-bisphosphate => Phosphate + D-fructose-6-phosphate  (cytosol)
   Genes: CP102262_1_1824
   KEGG R00762; MetaNetX MNXR106670

9. D-glucose-6-phosphate aldose-ketose-isomerase, EC 5.3.1.9
   D-glucose-6-phosphate <=> D-fructose-6-phosphate  (cytosol)
   Genes: CP102262_1_3397 or CP102262_1_633 or CP102262_1_65
   KEGG R00771; MetaNetX MNXR106678

10. beta-D-Glucose 6-phosphate ketol-isomerase, EC 5.3.1.9
   beta-D-Glucose 6-phosphate <=> D-fructose-6-phosphate  (cytosol)
   Genes: CP102262_1_3397 or CP102262_1_633 or CP102262_1_65

11. D-fructose-1,6-bisphosphate D-glyceraldehyde-3-phosphate-lyase (glycerone-phosphate-forming), EC 4.1.2.13
   D-fructose-1,6-bisphosphate <=> Glycerone-phosphate + Glyceraldehyde3-phosphate  (cytosol)
   Genes: CP102262_1_2870 or CP102262_1_3057
   KEGG R01068; MetaNetX MNXR99459

12. D-glyceraldehyde-3-phosphate aldose-ketose-isomerase, EC 5.3.1.1
   Glyceraldehyde3-phosphate <=> Glycerone-phosphate  (cytosol)
   Genes: CP102262_1_1248
   KEGG R01015; MetaNetX MNXR104918

13. Sedoheptulose 1,7-bisphosphate D-glyceraldehyde-3-phosphate-lyase, EC 4.1.2.13
   Sedoheptulose 1,7-bisphosphate <=> Glycerone-phosphate + D-Erythrose4-phosphate  (cytosol)
   Genes: CP102262_1_2870 or CP102262_1_3057
   KEGG R01829; MetaNetX MNXR99461

14. D-Fructose 1-phosphate D-glyceraldehyde-3-phosphate-lyase, EC 4.1.2.13
   D-fructose-1-phosphate <=> Glycerone-phosphate + D-Glyceraldehyde  (cytosol)
   Genes: CP102262_1_2870 or CP102262_1_3057
   KEGG R02568; MetaNetX MNXR99460

15. beta-D-fructose-1,6-bisphosphate D-glyceraldehyde-3-phosphate-lyase (glycerone-phosphate-forming), EC 4.1.2.13
   1,6-di-O-phosphonato-beta-D-fructofuranose <=> Glycerone-phosphate + Glyceraldehyde3-phosphate  (cytosol)
   Genes: CP102262_1_2870 or CP102262_1_3057

16. D-Glyceraldehyde-3-phosphate:NAD+ oxidoreductase(phosphorylating), EC 1.2.1.12
   Phosphate + NAD + Glyceraldehyde3-phosphate <=> H+ + NADH + 1,3-Bisphospho-D-glycerate  (cytosol)
   Genes: CP102262_1_1346
   KEGG R01061; MetaNetX MNXR100040

17. ATP:3-phospho-D-glycerate 1-phosphotransferase, EC 2.7.2.3
   ATP + 3-Phosphoglycerate <=> ADP + 1,3-Bisphospho-D-glycerate  (cytosol)
   Genes: CP102262_1_1491
   KEGG R01512; MetaNetX MNXR102538

18. 2-Phospho-D-glycerate 2,3-phosphomutase, EC 5.4.2.12
   2-Phospho-D-glycerate <=> 3-Phosphoglycerate  (cytosol)
   Genes: CP102262_1_250 or CP102262_1_3056 or CP102262_1_824
   KEGG R01518; MetaNetX MNXR102547

19. alpha-D-Glucose 6-phosphate ketol-isomerase, EC 5.3.1.9
   D-glucose-6-phosphate <=> beta-D-Glucose 6-phosphate  (cytosol)
   Genes: CP102262_1_3397 or CP102262_1_633 or CP102262_1_65

20. 3-(3,5-Diiodo-4-hydroxyphenyl)lactate:NAD+ oxidoreductase, EC 1.1.1.37
   NAD + 3-(3,5-Diiodo-4-hydroxyphenyl)lactate <=> H+ + NADH + 3,5-Diiodo-4-hydroxyphenylpyruvate  (cytosol)
   Genes: CP102262_1_1236
   KEGG R03431; MetaNetX MNXR108165

21. 3-Phospho-D-erythronate hydro-lyase, EC 4.2.1.11
   3-Phospho-D-erythronate <=> H2O + Phosphoenol-4-deoxy-3-tetrulosonate  (cytosol)
   Genes: CP102262_1_2880
   KEGG R04206; MetaNetX MNXR108733

22. alpha-D-Glucose 6-phosphate ketol-isomerase, EC 5.3.1.9
   6-O-phosphonato-alpha-D-glucopyranose <=> 6-O-phosphonato-beta-D-fructofuranose  (cytosol)
   Genes: CP102262_1_3397 or CP102262_1_633 or CP102262_1_65

23. beta-D-Fructose 1,6-bisphosphate 1-phosphohydrolase, EC 3.1.3.11
   H2O + 1,6-di-O-phosphonato-beta-D-fructofuranose => Phosphate + 6-O-phosphonato-beta-D-fructofuranose  (cytosol)
   Genes: CP102262_1_1824

24. Fructose-bisphosphatase, EC 3.1.3.11
   H2O + 1,6-di-O-phosphonato-beta-D-fructofuranose => Phosphate + D-fructose-6-phosphate  (cytosol)
   Genes: CP102262_1_1824

Genes: CP102262_1_3255, CP102262_1_1468, CP102262_1_2868, CP102262_1_551, CP102262_1_1236, CP102262_1_2880, CP102262_1_1824, CP102262_1_3397, CP102262_1_633, CP102262_1_65, CP102262_1_1248, CP102262_1_1346, CP102262_1_2870, CP102262_1_3057, CP102262_1_1491, CP102262_1_250, CP102262_1_3056, CP102262_1_824

Subsystem: gluconeogenesis I